Reactions with no subsystem in Pseudomonas fluorescens (part 1 of 3)
Subsystem of Pseudomonas_fluorescens_SBW25_SEED_model (auz107/DS_Lab), a genome-scale metabolic model of Pseudomonas fluorescens. It holds 340 reactions and 223 genes.

reaction | equation | compartment | EC | gene rule | PMID
rxn08851_c0: Lysophospholipase L2 (2-acylglycerophosphoglycerol, n-C18:1) | 2-Acyl-sn-glycero-3-phosphoglycerol octadec-11-enoyl + H2O <=> Glycerophosphoglycerol + octadecenoate + H+ | cytosol_0 | 3.1.1.5 | kb|g.392.peg.5793 or kb|g.392.peg.4985 | -
rxn08814_c0: Lysophospholipase L1 (2-acylglycerophosphoglycerol, n-C16:1) (periplasm) | H2O + 1-Acyl-sn-glycero-3-phosphoglycerol hexadec-9-enoyl <=> hexadecenoate + Glycerophosphoglycerol + H+ | cytosol_0 | 3.1.1.5 | kb|g.392.peg.5793 or kb|g.392.peg.4985 | -
rxn08816_c0: Lysophospholipase L1 (2-acylglycerophosphoglycerol, n-C18:1) (periplasm) | H2O + 1-Acyl-sn-glycero-3-phosphoglycerol octadec-11-enoyl <=> Glycerophosphoglycerol + octadecenoate + H+ | cytosol_0 | 3.1.1.5 | kb|g.392.peg.5793 or kb|g.392.peg.4985 | -
rxn08812_c0: Lysophospholipase L1 (2-acylglycerophosphoglycerol, n-C14:1) (periplasm) | H2O + 1-Acyl-sn-glycero-3-phosphoglycerol tetradec-7-enoyl <=> tetradecenoate + Glycerophosphoglycerol + H+ | cytosol_0 | 3.1.1.5 | kb|g.392.peg.5793 or kb|g.392.peg.4985 | -
rxn08669_c0: Glycerophosphodiester phosphodiesterase (Glycerophosphoglycerol) | H2O + Glycerophosphoglycerol => Glycerol + Glycerol-3-phosphate | cytosol_0 | 3.1.4.46 | kb|g.392.peg.971 or kb|g.392.peg.4276 | -
rxn08800_c0: Lysophospholipase L1 (2-acylglycerophosphotidate, n-C16:1) (periplasm) | H2O + 1-hexadec-9-enoyl-sn-glycerol 3-phosphate <=> hexadecenoate + Glycerol-3-phosphate + H+ | cytosol_0 | 3.1.1.5 | kb|g.392.peg.5793 or kb|g.392.peg.4985 | -
rxn08823_c0: Lysophospholipase L2 (2-acylglycerophosphotidate, n-C18:1) | H2O + 2-octadec-11-enoyl-sn-glycerol 3-phosphate <=> Glycerol-3-phosphate + octadecenoate + H+ | cytosol_0 | 3.1.1.5 | kb|g.392.peg.5793 or kb|g.392.peg.4985 | -
rxn10259_c0: isoheptadecanoyl-CDPdiacylglycerol:sn-glycerol-3-phosphate 3-phosphatidyltransferase | Glycerol-3-phosphate + CDP-1,2-diisoheptadecanoylglycerol <=> CMP + Diisoheptadecanoylphosphatidylglycerophosphate | cytosol_0 | 2.7.8.5 | kb|g.392.peg.1737 or kb|g.392.peg.5129 | -
rxn10206_c0: anteisoheptadecanoyl-glycerol-3-phosphate O-acyltransferase | Glycerol-3-phosphate + fa12coa => CoA + 1-anteisoheptadecanoyl-sn-glycerol 3-phosphate | cytosol_0 | 2.3.1.15 | (kb|g.392.peg.5004 and kb|g.392.peg.4338) or kb|g.392.peg.458 | -
rxn10215_c0: anteisoheptadecanoyl-1-acylglycerol-3-phosphate O-acyltransferase | fa12coa + 1-anteisoheptadecanoyl-sn-glycerol 3-phosphate => 1,2-dianteisoheptadecanoyl-sn-glycerol 3-phosphate + CoA | cytosol_0 | 2.3.1.51 | kb|g.392.peg.65 or kb|g.392.peg.5951 or kb|g.392.peg.4170 | -
rxn10221_c0: anteisoheptadecanoyl-phosphatidate cytidylyltransferase | 1,2-dianteisoheptadecanoyl-sn-glycerol 3-phosphate + CTP <=> CDP-1,2-dianteisoheptadecanoylglycerol + PPi | cytosol_0 | 2.7.7.41 | kb|g.392.peg.449 or kb|g.392.peg.5810 | -
rxn10227_c0: anteisoheptadecanoyl-CDPdiacylglycerol-serine O-phosphatidyltransferase | CDP-1,2-dianteisoheptadecanoylglycerol + L-Serine => CMP + H+ + Dianteisoheptadecanoylphosphatidylserine | cytosol_0 | 2.7.8.8 | kb|g.392.peg.4317 or kb|g.392.peg.2279 | -
rxn10233_c0: anteisoheptadecanoyl-phosphatidylserine decarboxylase | 2 H+ + Dianteisoheptadecanoylphosphatidylserine <=> Dianteisoheptadecanoylphosphatidylethanolamine + CO2 | cytosol_0 | 4.1.1.65 | kb|g.392.peg.5712 | -
rxn10260_c0: anteisoheptadecanoyl-CDPdiacylglycerol:sn-glycerol-3-phosphate 3-phosphatidyltransferase | CDP-1,2-dianteisoheptadecanoylglycerol + Glycerol-3-phosphate <=> CMP + Dianteisoheptadecanoylphosphatidylglycerophosphate | cytosol_0 | 2.7.8.5 | kb|g.392.peg.1737 or kb|g.392.peg.5129 | -
rxn10254_c0: anteisoheptadecanoyl-Diacylglycerol kinase | ATP + 1,2-Dianteisoheptadecanoyl-sn-glycerol <=> 1,2-dianteisoheptadecanoyl-sn-glycerol 3-phosphate + ADP | cytosol_0 | 2.7.1.107 | kb|g.392.peg.306 | -
rxn08822_c0: Lysophospholipase L2 (2-acylglycerophosphotidate, n-C18:0) | 2-octadecanoyl-sn-glycerol 3-phosphate + H2O <=> Glycerol-3-phosphate + H+ + ocdca | cytosol_0 | 3.1.1.5 | kb|g.392.peg.5793 or kb|g.392.peg.4985 | -
rxn10203_c0: myristoyl-glycerol-3-phosphate O-acyltransferase | Myristoyl-CoA + Glycerol-3-phosphate => CoA + 1-tetradecanoyl-sn-glycerol 3-phosphate | cytosol_0 | 2.3.1.15 | (kb|g.392.peg.5004 and kb|g.392.peg.4338) or kb|g.392.peg.458 | -
rxn10212_c0: myristoyl-1-acylglycerol-3-phosphate O-acyltransferase | Myristoyl-CoA + 1-tetradecanoyl-sn-glycerol 3-phosphate => 1,2-ditetradecanoyl-sn-glycerol 3-phosphate + CoA | cytosol_0 | 2.3.1.51 | kb|g.392.peg.65 or kb|g.392.peg.5951 or kb|g.392.peg.4170 | -
rxn08295_c0: diacylglycerol kinase (n-C14:0) | 1,2-Diacyl-sn-glycerol ditetradecanoyl + ATP <=> 1,2-ditetradecanoyl-sn-glycerol 3-phosphate + ADP | cytosol_0 | 2.7.1.107 | kb|g.392.peg.306 | -
rxn08307_c0: CDP-diacylglycerol synthetase (n-C14:0) | 1,2-ditetradecanoyl-sn-glycerol 3-phosphate + CTP <=> CDP-1,2-ditetradecanoylglycerol + PPi | cytosol_0 | 2.7.7.41 | kb|g.392.peg.449 or kb|g.392.peg.5810 | -
rxn09206_c0: Phosphatidylserine syntase (n-C14:0) | CDP-1,2-ditetradecanoylglycerol + L-Serine => CMP + phosphatidylserine ditetradecanoyl + H+ | cytosol_0 | 2.7.8.8 | kb|g.392.peg.4317 or kb|g.392.peg.2279 | -
rxn09198_c0: Phosphatidylserine decarboxylase (n-C14:0) | phosphatidylserine ditetradecanoyl + 2 H+ <=> phosphatidylethanolamine ditetradecanoyl + CO2 | cytosol_0 | 4.1.1.65 | kb|g.392.peg.5712 | -
rxn09109_c0: Phosphatidylglycerol synthase (n-C14:0) | CDP-1,2-ditetradecanoylglycerol + Glycerol-3-phosphate <=> Phosphatidylglycerophosphate ditetradecanoyl + CMP | cytosol_0 | 2.7.8.5 | kb|g.392.peg.1737 or kb|g.392.peg.5129 | -
rxn08797_c0: Lysophospholipase L1 (2-acylglycerophosphotidate, n-C14:0) (periplasm) | H2O + 1-tetradecanoyl-sn-glycerol 3-phosphate <=> Myristic acid + Glycerol-3-phosphate + H+ | cytosol_0 | 3.1.1.5 | kb|g.392.peg.5793 or kb|g.392.peg.4985 | -
rxn08549_c0: glycerol-3-phosphate acyltransferase (C16:0) | Palmitoyl-ACP + Glycerol-3-phosphate => ACP + 1-hexadecanoyl-sn-glycerol 3-phosphate | cytosol_0 | 2.3.1.15 | (kb|g.392.peg.5004 and kb|g.392.peg.4338) or kb|g.392.peg.458 | -
rxn08552_c0: glycerol-3-phosphate acyltransferase (C18:1) | Octadecenoyl-ACP + Glycerol-3-phosphate <=> ACP + 1-octadec-11-enoyl-sn-glycerol 3-phosphate | cytosol_0 | 2.3.1.15 | (kb|g.392.peg.5004 and kb|g.392.peg.4338) or kb|g.392.peg.458 | -
rxn08546_c0: glycerol-3-phosphate acyltransferase (C12:0) | Dodecanoyl-ACP + Glycerol-3-phosphate <=> ACP + 1-dodecanoyl-sn-glycerol 3-phosphate | cytosol_0 | 2.3.1.15 | (kb|g.392.peg.5004 and kb|g.392.peg.4338) or kb|g.392.peg.458 | -
rxn08550_c0: glycerol-3-phosphate acyltransferase (C16:1) | Hexadecenoyl-ACP + Glycerol-3-phosphate <=> ACP + 1-hexadec-9-enoyl-sn-glycerol 3-phosphate | cytosol_0 | 2.3.1.15 | (kb|g.392.peg.5004 and kb|g.392.peg.4338) or kb|g.392.peg.458 | -
rxn08087_c0: 1-hexadec-7-enoyl-sn-glycerol 3-phosphate O-acyltransferase (n-C16:1) | Hexadecenoyl-ACP + 1-hexadec-9-enoyl-sn-glycerol 3-phosphate => ACP + 1,2-dihexadec-9-enoyl-sn-glycerol 3-phosphate | cytosol_0 | 2.3.1.51 | kb|g.392.peg.65 or kb|g.392.peg.5951 or kb|g.392.peg.4170 | -
rxn08298_c0: diacylglycerol kinase (n-C16:1) | 1,2-Diacyl-sn-glycerol dihexadec-9-enoyl + ATP <=> ADP + 1,2-dihexadec-9-enoyl-sn-glycerol 3-phosphate | cytosol_0 | 2.7.1.107 | kb|g.392.peg.306 | -
rxn08310_c0: CDP-diacylglycerol synthetase (n-C16:1) | CTP + 1,2-dihexadec-9-enoyl-sn-glycerol 3-phosphate <=> CDP-1,2-dihexadec-9-enoylglycerol + PPi | cytosol_0 | 2.7.7.41 | kb|g.392.peg.449 or kb|g.392.peg.5810 | -
rxn09112_c0: Phosphatidylglycerol synthase (n-C16:1) | CDP-1,2-dihexadec-9-enoylglycerol + Glycerol-3-phosphate <=> CMP + Phosphatidylglycerophosphate dihexadec-9-enoyl | cytosol_0 | 2.7.8.5 | kb|g.392.peg.1737 or kb|g.392.peg.5129 | -
rxn09105_c0: phosphatidylglycerol phosphate phosphatase (n-C16:1) | H2O + Phosphatidylglycerophosphate dihexadec-9-enoyl => Phosphatidylglycerol dihexadec-9-enoyl + H+ + Phosphate | cytosol_0 | 3.1.3.27 | unknown gene | -
rxn08207_c0: cyclopropane fatty acid synthase (Phosphatidylglycerol, n-C16:0) | Phosphatidylglycerol dihexadec-9-enoyl + 2 S-Adenosyl-L-methionine => cyclopropane phosphatidylglycerol dihexadec-9,10-cyclo-anoyl + 2 H+ + 2 S-Adenosyl-homocysteine | cytosol_0 | 2.1.1.79 | unknown gene | -
rxn04046_c0: S-adenosyl-L-methionine:cobalt-factor-II C20-methyltransferase | S-Adenosyl-L-methionine + Cobalt-precorrin 2 <=> Cobalt-precorrin 3 + S-Adenosyl-homocysteine + H+ | cytosol_0 | 2.1.1.151 | kb|g.392.peg.6189 | -
rxn04016_c0: S-adenosyl-L-methionine:(E)-prop-1-ene-1,2,3-tricarboxylate | trans-Aconitate + S-Adenosyl-L-methionine <=> (E)-3-(Methoxycarbonyl)pent-2-enedioate + S-Adenosyl-homocysteine | cytosol_0 | 2.1.1.144 | kb|g.392.peg.5657 | -
biomass0: Biomass | 45.5608 H2O + 0.0005 Siroheme + 0.0247 dATP + 0.131 L-Tyrosine + 0.0254 dCTP + 0.25 L-Glutamine + 5e-05 NADH + 0.0005 cardiolipin tetrahexadec-9-enoyl + 0.582 Glycine + 0.0005 cyclopropane phosphatidylethanolamine dihexadec-9,10-cyclo-anoyl + 0.241 L-Threonine + 0.0005 cyclopropane phosphatidylglycerol dihexadec-9,10-cyclo-anoyl + 0.00013 NADP + 0.326 L-Lysine + 0.25 L-Glutamate + 0.0005 Phosphatidylglycerol dihexadecanoyl + 0.0005 phosphatidylethanolamine dioctadecanoyl + 0.21 L-Proline + 0.0005 cardiolipin tetraoctadec-11-enoyl + 0.035 Putrescine + 0.229 L-Aspartate + 0.276 L-Isoleucine + 0.0005 Phosphatidylglycerol dioctadecanoyl + 0.402 L-Valine + 0.0005 cyclopropane phosphatidylethanolamine dioctadec-11,12-cyclo-anoyl + 0.0005 phosphatidylethanolamine dihexadec-9enoyl + 0.0005 Phosphatidylglycerol didodecanoyl + 0.0254 dGTP + 0.087 L-Cysteine + 0.09 L-Histidine + 0.0005 phosphatidylethanolamine didodecanoyl + 0.00215 NAD + 0.203 GTP + 0.488 L-Alanine + 0.136 UTP + 0.003 UDP-glucose + 1e-05 FAD + 0.281 L-Arginine + 0.146 L-Methionine + 0.205 L-Serine + 0.0005 cyclopropane phosphatidylglycerol dioctadec-11,12-cyclo-anoyl + 0.0005 Heme + 0.428 L-Leucine + 0.054 L-Tryptophan + 0.229 L-Asparagine + 6e-06 CoA + 0.001 AMP + 43 ATP + 0.05 5-Methyltetrahydrofolate + 0.0004 NADPH + 3e-06 Succinyl-CoA + 0.0247 TTP + 0.028 Peptidoglycan subunit of P.putida KT2440 + 0.0005 cardiolipin tetrahexadecanoyl + 0.126 CTP + 5e-05 Acetyl-CoA + 0.0005 cardiolipin tetraoctadecanoyl + 0.176 L-Phenylalanine + 0.0005 cardiolipin tetradodecanoyl + 0.0005 phosphatidylethanolamine dihexadecanoyl + 0.0005 phosphatidylethanolamine dioctadec-11-enoyl => 45.5603 H+ + Biomass + 43 ADP + 45.5628 Phosphate + 0.7302 PPi | cytosol_0 | - | - | -
rxn08223_c0: cardiolipin hydrolase (periplasm, n-C16:1) | Phosphatidylglycerol dihexadec-9-enoyl + 1,2-dihexadec-9-enoyl-sn-glycerol 3-phosphate => H2O + cardiolipin tetrahexadec-9-enoyl | cytosol_0 | - | unknown gene | -
rxn09209_c0: Phosphatidylserine syntase (n-C16:1) | CDP-1,2-dihexadec-9-enoylglycerol + L-Serine => CMP + phosphatidylserine dihexadec-9-enoyl + H+ | cytosol_0 | 2.7.8.8 | kb|g.392.peg.4317 or kb|g.392.peg.2279 | -
rxn09201_c0: Phosphatidylserine decarboxylase (n-C16:1) | phosphatidylserine dihexadec-9-enoyl + 2 H+ <=> phosphatidylethanolamine dihexadec-9enoyl + CO2 | cytosol_0 | 4.1.1.65 | kb|g.392.peg.5712 | -
rxn08206_c0: cyclopropane fatty acid synthase (Phosphatidylethanolamine, n-C16:0) | 2 S-Adenosyl-L-methionine + phosphatidylethanolamine dihexadec-9enoyl => 3 H+ + 2 S-Adenosyl-homocysteine + cyclopropane phosphatidylethanolamine dihexadec-9,10-cyclo-anoyl | cytosol_0 | 2.1.1.79 | unknown gene | -
rxn08083_c0: 1-tetradecanoyl-sn-glycerol 3-phosphate O-acyltransferase (n-C12:0) | Dodecanoyl-ACP + 1-dodecanoyl-sn-glycerol 3-phosphate => ACP + 1,2-didodecanoyl-sn-glycerol 3-phosphate | cytosol_0 | 2.3.1.51 | kb|g.392.peg.65 or kb|g.392.peg.5951 or kb|g.392.peg.4170 | -
rxn08294_c0: diacylglycerol kinase (n-C12:0) | 1,2-Diacyl-sn-glycerol didodecanoyl + ATP <=> 1,2-didodecanoyl-sn-glycerol 3-phosphate + ADP | cytosol_0 | 2.7.1.107 | kb|g.392.peg.306 | -
rxn08306_c0: CDP-diacylglycerol synthetase (n-C12:0) | 1,2-didodecanoyl-sn-glycerol 3-phosphate + CTP <=> CDP-1,2-didodecanoylglycerol + PPi | cytosol_0 | 2.7.7.41 | kb|g.392.peg.449 or kb|g.392.peg.5810 | -
rxn09108_c0: Phosphatidylglycerol synthase (n-C12:0) | CDP-1,2-didodecanoylglycerol + Glycerol-3-phosphate <=> Phosphatidylglycerophosphate didodecanoyl + CMP | cytosol_0 | 2.7.8.5 | kb|g.392.peg.1737 or kb|g.392.peg.5129 | -
rxn09101_c0: phosphatidylglycerol phosphate phosphatase (n-C14:0) | H2O + Phosphatidylglycerophosphate didodecanoyl => H+ + Phosphate + Phosphatidylglycerol didodecanoyl | cytosol_0 | 3.1.3.27 | unknown gene | -
rxn08219_c0: cardiolipin hydrolase (periplasm, n-C12:0) | 1,2-didodecanoyl-sn-glycerol 3-phosphate + Phosphatidylglycerol didodecanoyl => cardiolipin tetradodecanoyl + H2O | cytosol_0 | - | unknown gene | -
rxn09205_c0: Phosphatidylserine syntase (n-C12:0) | CDP-1,2-didodecanoylglycerol + L-Serine => CMP + H+ + phosphatidylserine didodecanoyl | cytosol_0 | 2.7.8.8 | kb|g.392.peg.4317 or kb|g.392.peg.2279 | -
rxn09197_c0: Phosphatidylserine decarboxylase (n-C12:0) | 2 H+ + phosphatidylserine didodecanoyl <=> phosphatidylethanolamine didodecanoyl + CO2 | cytosol_0 | 4.1.1.65 | kb|g.392.peg.5712 | -
rxn08796_c0: Lysophospholipase L1 (2-acylglycerophosphotidate, n-C12:0) (periplasm) | H2O + 1-dodecanoyl-sn-glycerol 3-phosphate <=> ddca + Glycerol-3-phosphate + H+ | cytosol_0 | 3.1.1.5 | kb|g.392.peg.5793 or kb|g.392.peg.4985 | -
rxn09111_c0: Phosphatidylglycerol synthase (n-C16:0) | CDP-1,2-dihexadecanoylglycerol + Glycerol-3-phosphate <=> CMP + Phosphatidylglycerophosphate dihexadecanoyl | cytosol_0 | 2.7.8.5 | kb|g.392.peg.1737 or kb|g.392.peg.5129 | -
rxn09104_c0: phosphatidylglycerol phosphate phosphatase (n-C16:0) | H2O + Phosphatidylglycerophosphate dihexadecanoyl => Phosphatidylglycerol dihexadecanoyl + H+ + Phosphate | cytosol_0 | 3.1.3.27 | unknown gene | -
rxn10334_c0: palmitoyl-cardiolipin synthase | 2 Phosphatidylglycerol dihexadecanoyl <=> Glycerol + Palmitoylcardiolipin (B. subtilis) | cytosol_0 | - | kb|g.392.peg.5246 or kb|g.392.peg.5111 or kb|g.392.peg.238 or kb|g.392.peg.5711 | -
rxn10340_c0: isopentadecanoyl-cardiolipin synthase | 2 Diisopentadecanoylphosphatidylglycerol <=> Isopentadecanoylcardiolipin (B. subtilis) + Glycerol | cytosol_0 | - | kb|g.392.peg.5246 or kb|g.392.peg.5111 or kb|g.392.peg.238 or kb|g.392.peg.5711 | -
rxn10337_c0: isoheptadecanoyl-cardiolipin synthase | 2 Diisoheptadecanoylphosphatidylglycerol <=> Glycerol + Isoheptadecanoylcardiolipin (B. subtilis) | cytosol_0 | - | kb|g.392.peg.5246 or kb|g.392.peg.5111 or kb|g.392.peg.238 or kb|g.392.peg.5711 | -
rxn10338_c0: anteisoheptadecanoyl-cardiolipin synthase | 2 Dianteisoheptadecanoylphosphatidylglycerol <=> Anteisoheptadecanoylcardiolipin (B. subtilis) + Glycerol | cytosol_0 | - | kb|g.392.peg.5246 or kb|g.392.peg.5111 or kb|g.392.peg.238 or kb|g.392.peg.5711 | -
rxn10341_c0: anteisopentadecanoyl-cardiolipin synthase | 2 Dianteisopentadecanoylphosphatidylglycerol <=> Glycerol + Anteisopentadecanoylcardiolipin (B. subtilis) | cytosol_0 | - | kb|g.392.peg.5246 or kb|g.392.peg.5111 or kb|g.392.peg.238 or kb|g.392.peg.5711 | -
rxn10335_c0: myristoyl-cardiolipin synthase | 2 Phosphatidylglycerol ditetradecanoyl <=> Glycerol + Myristoylcardiolipin (B. subtilis) | cytosol_0 | - | kb|g.392.peg.5246 or kb|g.392.peg.5111 or kb|g.392.peg.238 or kb|g.392.peg.5711 | -
rxn10342_c0: isohexadecanoyl-cardiolipin synthase | 2 Diisohexadecanoylphosphatidylglycerol <=> Glycerol + Isohexadecanoylcardiolipin (B. subtilis) | cytosol_0 | - | kb|g.392.peg.5246 or kb|g.392.peg.5111 or kb|g.392.peg.238 or kb|g.392.peg.5711 | -
rxn10339_c0: isotetradecanoyl-cardiolipin synthase | 2 Diisotetradecanoylphosphatidylglycerol <=> Glycerol + Isotetradecanoylcardiolipin (B. subtilis) | cytosol_0 | - | kb|g.392.peg.5246 or kb|g.392.peg.5111 or kb|g.392.peg.238 or kb|g.392.peg.5711 | -
rxn10336_c0: stearoyl-cardiolipin synthase | 2 Phosphatidylglycerol dioctadecanoyl <=> Stearoylcardiolipin (B. subtilis) + Glycerol | cytosol_0 | - | kb|g.392.peg.5246 or kb|g.392.peg.5111 or kb|g.392.peg.238 or kb|g.392.peg.5711 | -
rxn08222_c0: cardiolipin hydrolase (periplasm, n-C16:0) | Phosphatidylglycerol dihexadecanoyl + 1,2-dihexadecanoyl-sn-glycerol 3-phosphate => H2O + cardiolipin tetrahexadecanoyl | cytosol_0 | - | unknown gene | -
rxn10209_c0: anteisopentadecanoyl-glycerol-3-phosphate O-acyltransferase | fa4coa + Glycerol-3-phosphate => CoA + 1-anteisopentadecanoyl-sn-glycerol 3-phosphate | cytosol_0 | 2.3.1.15 | (kb|g.392.peg.5004 and kb|g.392.peg.4338) or kb|g.392.peg.458 | -
rxn10218_c0: anteisopentadecanoyl-1-acylglycerol-3-phosphate O-acyltransferase | 1-anteisopentadecanoyl-sn-glycerol 3-phosphate + fa4coa => CoA + 1,2-dianteisopentadecanoyl-sn-glycerol 3-phosphate | cytosol_0 | 2.3.1.51 | kb|g.392.peg.65 or kb|g.392.peg.5951 or kb|g.392.peg.4170 | -
rxn10257_c0: anteisopentadecanoyl-Diacylglycerol kinase | 1,2-Dianteisopentadecanoyl-sn-glycerol + ATP <=> ADP + 1,2-dianteisopentadecanoyl-sn-glycerol 3-phosphate | cytosol_0 | 2.7.1.107 | kb|g.392.peg.306 | -
rxn10224_c0: anteisopentadecanoyl-phosphatidate cytidylyltransferase | CTP + 1,2-dianteisopentadecanoyl-sn-glycerol 3-phosphate <=> CDP-1,2-dianteisopentadecanoylglycerol + PPi | cytosol_0 | 2.7.7.41 | kb|g.392.peg.449 or kb|g.392.peg.5810 | -
rxn10230_c0: anteisopentadecanoyl-CDPdiacylglycerol-serine O-phosphatidyltransferase | CDP-1,2-dianteisopentadecanoylglycerol + L-Serine => CMP + Dianteisopentadecanoylphosphatidylserine + H+ | cytosol_0 | 2.7.8.8 | kb|g.392.peg.4317 or kb|g.392.peg.2279 | -
rxn10236_c0: anteisopentadecanoyl-phosphatidylserine decarboxylase | Dianteisopentadecanoylphosphatidylserine + 2 H+ <=> CO2 + Dianteisopentadecanoylphosphatidylethanolamine | cytosol_0 | 4.1.1.65 | kb|g.392.peg.5712 | -
rxn10263_c0: anteisopentadecanoyl-CDPdiacylglycerol:sn-glycerol-3-phosphate 3-phosphatidyltransferase | CDP-1,2-dianteisopentadecanoylglycerol + Glycerol-3-phosphate <=> CMP + Dianteisopentadecanoylphosphatidylglycerophosphate | cytosol_0 | 2.7.8.5 | kb|g.392.peg.1737 or kb|g.392.peg.5129 | -
rxn08551_c0: glycerol-3-phosphate acyltransferase (C18:0) | Glycerol-3-phosphate + Octadecanoyl-ACP => ACP + 1-octadecanoyl-sn-glycerol 3-phosphate | cytosol_0 | 2.3.1.15 | (kb|g.392.peg.5004 and kb|g.392.peg.4338) or kb|g.392.peg.458 | -
rxn08801_c0: Lysophospholipase L1 (2-acylglycerophosphotidate, n-C18:0) (periplasm) | H2O + 1-octadecanoyl-sn-glycerol 3-phosphate <=> Glycerol-3-phosphate + H+ + ocdca | cytosol_0 | 3.1.1.5 | kb|g.392.peg.5793 or kb|g.392.peg.4985 | -
rxn09114_c0: Phosphatidylglycerol synthase (n-C18:1) | Glycerol-3-phosphate + CDP-1,2-dioctadec-11-enoylglycerol <=> CMP + Phosphatidylglycerophosphate dioctadec-11-enoyl | cytosol_0 | 2.7.8.5 | kb|g.392.peg.1737 or kb|g.392.peg.5129 | -
rxn09107_c0: phosphatidylglycerol phosphate phosphatase (n-C18:1) | Phosphatidylglycerophosphate dioctadec-11-enoyl + H2O => H+ + Phosphatidylglycerol dioctadec-11-enoyl + Phosphate | cytosol_0 | 3.1.3.27 | unknown gene | -
rxn08209_c0: cyclopropane fatty acid synthase (Phosphatidylglycerol, n-C18:0) | Phosphatidylglycerol dioctadec-11-enoyl + 2 S-Adenosyl-L-methionine => 2 H+ + 2 S-Adenosyl-homocysteine + cyclopropane phosphatidylglycerol dioctadec-11,12-cyclo-anoyl | cytosol_0 | 2.1.1.79 | unknown gene | -
rxn08225_c0: cardiolipin hydrolase (periplasm, n-C18:1) | Phosphatidylglycerol dioctadec-11-enoyl + 1,2-dioctadec-11-enoyl-sn-glycerol 3-phosphate => H2O + cardiolipin tetraoctadec-11-enoyl | cytosol_0 | - | unknown gene | -
rxn08817_c0: Lysophospholipase L2 (2-acylglycerophosphotidate, n-C12:0) | 2-dodecanoyl-sn-glycerol 3-phosphate + H2O <=> ddca + Glycerol-3-phosphate + H+ | cytosol_0 | 3.1.1.5 | kb|g.392.peg.5793 or kb|g.392.peg.4985 | -
rxn08799_c0: Lysophospholipase L1 (2-acylglycerophosphotidate, n-C16:0) (periplasm) | H2O + 1-hexadecanoyl-sn-glycerol 3-phosphate <=> Glycerol-3-phosphate + H+ + Palmitate | cytosol_0 | 3.1.1.5 | kb|g.392.peg.5793 or kb|g.392.peg.4985 | -
rxn08821_c0: Lysophospholipase L2 (2-acylglycerophosphotidate, n-C16:1) | 2-hexadec-9-enoyl-sn-glycerol 3-phosphate + H2O <=> hexadecenoate + Glycerol-3-phosphate + H+ | cytosol_0 | 3.1.1.5 | kb|g.392.peg.5793 or kb|g.392.peg.4985 | -
rxn10205_c0: isoheptadecanoyl-glycerol-3-phosphate O-acyltransferase | fa11coa + Glycerol-3-phosphate => CoA + 1-isoheptadecanoyl-sn-glycerol 3-phosphate | cytosol_0 | 2.3.1.15 | (kb|g.392.peg.5004 and kb|g.392.peg.4338) or kb|g.392.peg.458 | -
rxn10214_c0: isoheptadecanoyl-1-acylglycerol-3-phosphate O-acyltransferase | fa11coa + 1-isoheptadecanoyl-sn-glycerol 3-phosphate => CoA + 1,2-diisoheptadecanoyl-sn-glycerol 3-phosphate | cytosol_0 | 2.3.1.51 | kb|g.392.peg.65 or kb|g.392.peg.5951 or kb|g.392.peg.4170 | -
rxn10253_c0: isoheptadecanoyl-Diacylglycerol kinase | 1,2-Diisoheptadecanoyl-sn-glycerol + ATP <=> 1,2-diisoheptadecanoyl-sn-glycerol 3-phosphate + ADP | cytosol_0 | 2.7.1.107 | kb|g.392.peg.306 | -
rxn10220_c0: isoheptadecanoyl-phosphatidate cytidylyltransferase | 1,2-diisoheptadecanoyl-sn-glycerol 3-phosphate + CTP <=> CDP-1,2-diisoheptadecanoylglycerol + PPi | cytosol_0 | 2.7.7.41 | kb|g.392.peg.449 or kb|g.392.peg.5810 | -
rxn10226_c0: isoheptadecanoyl-CDPdiacylglycerol-serine O-phosphatidyltransferase | CDP-1,2-diisoheptadecanoylglycerol + L-Serine => Diisoheptadecanoylphosphatidylserine + CMP + H+ | cytosol_0 | 2.7.8.8 | kb|g.392.peg.4317 or kb|g.392.peg.2279 | -
rxn10232_c0: isoheptadecanoyl-phosphatidylserine decarboxylase | Diisoheptadecanoylphosphatidylserine + 2 H+ <=> Diisoheptadecanoylphosphatidylethanolamine + CO2 | cytosol_0 | 4.1.1.65 | kb|g.392.peg.5712 | -
rxn08557_c0: glycerol-3-phosphate dehydrogenase (menaquinone-8) | Glycerol-3-phosphate + Menaquinone 8 => Glycerone-phosphate + Menaquinol 8 | cytosol_0 | 1.1.99.5 | kb|g.392.peg.548 | -
rxn08527_c0: fumarate reductase | Menaquinol 8 + Fumarate <=> Succinate + Menaquinone 8 | cytosol_0 | 1.3.99.1 | (kb|g.392.peg.1333 and kb|g.392.peg.1443) or (unknown gene and kb|g.392.peg.1768 and unknown gene and kb|g.392.peg.1683 and unknown genes or kb|g.392.peg.1443 | -
rxn08528_c0: fumarate reductase | 2-Demethylmenaquinol 8 + Fumarate <=> Succinate + 2-Demethylmenaquinone 8 | cytosol_0 | 1.3.99.1 | (kb|g.392.peg.1333 and kb|g.392.peg.1443) or kb|g.392.peg.1443 or (unknown gene and kb|g.392.peg.1768 and unknown gene and kb|g.392.peg.1683 and unknown genes | -
rxn08976_c0: NADH dehydrogenase (demethylmenaquinone-8 & 0 protons) | NADH + 2-Demethylmenaquinone 8 + H+ => 2-Demethylmenaquinol 8 + NAD | cytosol_0 | 1.6.5.3 | kb|g.392.peg.288 | -
rxn10094_c0: S-adenosylmethione:2-demethylmenaquinone methyltransferase | S-Adenosyl-L-methionine + 2-Demethylmenaquinone 8 => S-Adenosyl-homocysteine + H+ + Menaquinone 8 | cytosol_0 | - | kb|g.392.peg.5836 | -
rxn08971_c0: NADH dehydrogenase (menaquinone-8 & 0 protons) | NADH + H+ + Menaquinone 8 => NAD + Menaquinol 8 | cytosol_0 | 1.6.5.3 | kb|g.392.peg.288 | -
rxn08901_c0: Malate dehydrogenase (menaquinone 8 as acceptor) | L-Malate + Menaquinone 8 => Menaquinol 8 + Oxaloacetate | cytosol_0 | 1.1.99.16 | kb|g.392.peg.733 or kb|g.392.peg.973 | -
rxn00265_c0: Citrate oxaloacetate-lyase ((pro-3S)-CH2COO- -->acetate) | Citrate <=> Oxaloacetate + Acetate | cytosol_0 | 4.1.3.6 | kb|g.392.peg.2662 | -
rxn08793_c0: L-Lactate dehydrogenase (menaquinone) | L-Lactate + Menaquinone 8 => Pyruvate + Menaquinol 8 | cytosol_0 | 1.1.2.3 | kb|g.392.peg.3945 or kb|g.392.peg.3392 | -
rxn08291_c0: D-Amino acid dehydrogenase | FAD + D-Alanine + H2O <=> NH3 + Pyruvate + FADH2 | cytosol_0 | 1.4.99.1 | kb|g.392.peg.5858 or kb|g.392.peg.5417 | -
rxn02185_c0: 2-Acetolactate pyruvate-lyase (carboxylating) | ALCTT + TPP <=> Pyruvate + 2-Hydroxyethyl-ThPP | cytosol_0 | 2.2.1.6 | kb|g.392.peg.4430 and kb|g.392.peg.4204 | -
rxn03194_c0: (S)-2-Aceto-2-hydroxybutanoate pyruvate-lyase (carboxylating) | 2-Oxobutyrate + 2-Hydroxyethyl-ThPP <=> 2-Aceto-2-hydroxybutanoate + TPP | cytosol_0 | 2.2.1.6 | kb|g.392.peg.4430 and kb|g.392.peg.4204 | -
rxn08336_c0: dihydroorotic acid (menaquinone-8) | Menaquinone 8 + S-Dihydroorotate => Menaquinol 8 + Orotate | cytosol_0 | 1.3.3.1 | kb|g.392.peg.4891 | -
rxn08802_c0: Lysophospholipase L1 (2-acylglycerophosphotidate, n-C18:1) (periplasm) | 1-octadec-11-enoyl-sn-glycerol 3-phosphate + H2O <=> Glycerol-3-phosphate + octadecenoate + H+ | cytosol_0 | 3.1.1.5 | kb|g.392.peg.5793 or kb|g.392.peg.4985 | -
rxn09110_c0: Phosphatidylglycerol synthase (n-C14:1) | CDP-1,2-ditetradec-7-enoylglycerol + Glycerol-3-phosphate <=> CMP + Phosphatidylglycerophosphate ditetradec-7-enoyl | cytosol_0 | 2.7.8.5 | kb|g.392.peg.1737 or kb|g.392.peg.5129 | -
rxn09113_c0: Phosphatidylglycerol synthase (n-C18:0) | CDP-1,2-dioctadecanoylglycerol + Glycerol-3-phosphate <=> CMP + Phosphatidylglycerophosphate dioctadecanoyl | cytosol_0 | 2.7.8.5 | kb|g.392.peg.1737 or kb|g.392.peg.5129 | -
rxn09106_c0: phosphatidylglycerol phosphate phosphatase (n-C18:0) | H2O + Phosphatidylglycerophosphate dioctadecanoyl => H+ + Phosphate + Phosphatidylglycerol dioctadecanoyl | cytosol_0 | 3.1.3.27 | unknown gene | -
rxn08224_c0: cardiolipin hydrolase (periplasm, n-C18:0) | 1,2-dioctadecanoyl-sn-glycerol 3-phosphate + Phosphatidylglycerol dioctadecanoyl => H2O + cardiolipin tetraoctadecanoyl | cytosol_0 | - | unknown gene | -
rxn08547_c0: glycerol-3-phosphate acyltransferase (C14:0) | Glycerol-3-phosphate + Myristoyl-ACP => ACP + 1-tetradecanoyl-sn-glycerol 3-phosphate | cytosol_0 | 2.3.1.15 | (kb|g.392.peg.5004 and kb|g.392.peg.4338) or kb|g.392.peg.458 | -
rxn08084_c0: 1-tetradecanoyl-sn-glycerol 3-phosphate O-acyltransferase (n-C14:0) | 1-tetradecanoyl-sn-glycerol 3-phosphate + Myristoyl-ACP => ACP + 1,2-ditetradecanoyl-sn-glycerol 3-phosphate | cytosol_0 | 2.3.1.51 | kb|g.392.peg.65 or kb|g.392.peg.5951 or kb|g.392.peg.4170 | -
rxn08818_c0: Lysophospholipase L2 (2-acylglycerophosphotidate, n-C14:0) | 2-tetradecanoyl-sn-glycerol 3-phosphate + H2O <=> Myristic acid + Glycerol-3-phosphate + H+ | cytosol_0 | 3.1.1.5 | kb|g.392.peg.5793 or kb|g.392.peg.4985 | -
rxn10264_c0: isohexadecanoyl-CDPdiacylglycerol:sn-glycerol-3-phosphate 3-phosphatidyltransferase | CDP-1,2-diisohexadecanoylglycerol + Glycerol-3-phosphate <=> CMP + Diisohexadecanoylphosphatidylglycerophosphate | cytosol_0 | 2.7.8.5 | kb|g.392.peg.1737 or kb|g.392.peg.5129 | -
rxn10208_c0: isopentadecanoyl-glycerol-3-phosphate O-acyltransferase | Glycerol-3-phosphate + fa3coa => CoA + 1-isopentadecanoyl-sn-glycerol 3-phosphate | cytosol_0 | 2.3.1.15 | (kb|g.392.peg.5004 and kb|g.392.peg.4338) or kb|g.392.peg.458 | -
rxn10217_c0: isopentadecanoyl-1-acylglycerol-3-phosphate O-acyltransferase | fa3coa + 1-isopentadecanoyl-sn-glycerol 3-phosphate => CoA + 1,2-diisopentadecanoyl-sn-glycerol 3-phosphate | cytosol_0 | 2.3.1.51 | kb|g.392.peg.65 or kb|g.392.peg.5951 or kb|g.392.peg.4170 | -
rxn10256_c0: isopentadecanoyl-Diacylglycerol kinase | 1,2-Diisopentadecanoyl-sn-glycerol + ATP <=> ADP + 1,2-diisopentadecanoyl-sn-glycerol 3-phosphate | cytosol_0 | 2.7.1.107 | kb|g.392.peg.306 | -
rxn10223_c0: isopentadecanoyl-phosphatidate cytidylyltransferase | 1,2-diisopentadecanoyl-sn-glycerol 3-phosphate + CTP <=> CDP-1,2-diisopentadecanoylglycerol + PPi | cytosol_0 | 2.7.7.41 | kb|g.392.peg.449 or kb|g.392.peg.5810 | -
rxn10229_c0: isopentadecanoyl-CDPdiacylglycerol-serine O-phosphatidyltransferase | CDP-1,2-diisopentadecanoylglycerol + L-Serine => CMP + Diisopentadecanoylphosphatidylserine + H+ | cytosol_0 | 2.7.8.8 | kb|g.392.peg.4317 or kb|g.392.peg.2279 | -
rxn10235_c0: isopentadecanoyl-phosphatidylserine decarboxylase | Diisopentadecanoylphosphatidylserine + 2 H+ <=> Diisopentadecanoylphosphatidylethanolamine + CO2 | cytosol_0 | 4.1.1.65 | kb|g.392.peg.5712 | -
rxn10262_c0: isopentadecanoyl-CDPdiacylglycerol:sn-glycerol-3-phosphate 3-phosphatidyltransferase | Glycerol-3-phosphate + CDP-1,2-diisopentadecanoylglycerol <=> CMP + Diisopentadecanoylphosphatidylglycerophosphate | cytosol_0 | 2.7.8.5 | kb|g.392.peg.1737 or kb|g.392.peg.5129 | -
rxn10261_c0: isotetradecanoyl-CDPdiacylglycerol:sn-glycerol-3-phosphate 3-phosphatidyltransferase | CDP-1,2-diisotetradecanoylglycerol + Glycerol-3-phosphate <=> CMP + Diisotetradecanoylphosphatidylglycerophosphate | cytosol_0 | 2.7.8.5 | kb|g.392.peg.1737 or kb|g.392.peg.5129 | -
rxn10210_c0: isohexadecanoyl-glycerol-3-phosphate O-acyltransferase | Glycerol-3-phosphate + fa6coa => CoA + 1-isohexadecanoyl-sn-glycerol 3-phosphate | cytosol_0 | 2.3.1.15 | (kb|g.392.peg.5004 and kb|g.392.peg.4338) or kb|g.392.peg.458 | -
rxn10219_c0: isohexadecanoyl-1-acylglycerol-3-phosphate O-acyltransferase | fa6coa + 1-isohexadecanoyl-sn-glycerol 3-phosphate => CoA + 1,2-diisohexadecanoyl-sn-glycerol 3-phosphate | cytosol_0 | 2.3.1.51 | kb|g.392.peg.65 or kb|g.392.peg.5951 or kb|g.392.peg.4170 | -